Pathway: Biosynthesis of cofactors - Salmonella enterica subsp. enterica serovar Agona SL483 (part 2 of 2)
KEGG pathway sea01240
Organism: Salmonella enterica subsp. enterica serovar Agona SL483 (Prokaryotes > Bacteria > Enterobacteria > Salmonella)
Derived from the reference map by orthology, which does not show that the pathway is active here.

[Pyridoxal phosphate biosynthesis, erythrose-4P => pyridoxal-P (module M00124, complete in this genome)]
(2) 4-Phospho-D-erythronate <=> 2-Oxo-3-hydroxy-4-phosphobutanoate. 4-Phospho-D-erythronate + NAD+ <=> 2-Oxo-3-hydroxy-4-phosphobutanoate + NADH + H+ (R04210, EC 1.1.1.290). Catalysed by erythronate-4-phosphate dehydrogenase: pdxB (SeAg_B2512).
(3) 2-Oxo-3-hydroxy-4-phosphobutanoate <=> O-Phospho-4-hydroxy-L-threonine. O-Phospho-4-hydroxy-L-threonine + 2-Oxoglutarate <=> 2-Oxo-3-hydroxy-4-phosphobutanoate + L-Glutamate (R05085, EC 2.6.1.52). Catalysed by phosphoserine aminotransferase: serC (SeAg_B0982).
(4) O-Phospho-4-hydroxy-L-threonine => 2-Amino-3-oxo-4-phosphonooxybutyrate. O-Phospho-4-hydroxy-L-threonine + NAD+ <=> 2-Amino-3-oxo-4-phosphonooxybutyrate + NADH + H+ (R05681, EC 1.1.1.262). Catalysed by 4-hydroxythreonine-4-phosphate dehydrogenase: pdxA (SeAg_B0100).
(5) 2-Amino-3-oxo-4-phosphonooxybutyrate => 3-Amino-2-oxopropyl phosphate. 2-Amino-3-oxo-4-phosphonooxybutyrate <=> 3-Amino-2-oxopropyl phosphate + CO2 (R07406, EC 1.1.1.262). Catalysed by 4-hydroxythreonine-4-phosphate dehydrogenase: pdxA.
(6) 3-Amino-2-oxopropyl phosphate => Pyridoxine phosphate. 3-Amino-2-oxopropyl phosphate + 1-Deoxy-D-xylulose 5-phosphate <=> Pyridoxine phosphate + Orthophosphate + 2 H2O (R05838, EC 2.6.99.2). Catalysed by pyridoxine 5-phosphate synthase: pdxJ (SeAg_B2740).
(7) Pyridoxine phosphate => Pyridoxal phosphate. Pyridoxine phosphate + Oxygen <=> Hydrogen peroxide + Pyridoxal phosphate (R00278, EC 1.4.3.5). Catalysed by pyridoxamine 5'-phosphate oxidase: pdxH (SeAg_B1726).

[De novo pyrimidine biosynthesis, glutamine (+ PRPP) => UMP (module M00051, complete in this genome)]
(1) L-Glutamine => Carbamoyl phosphate. 2 ATP + L-Glutamine + HCO3- + H2O <=> 2 ADP + Orthophosphate + L-Glutamate + Carbamoyl phosphate (R00575, EC 6.3.5.5). Catalysed by carbamoyl-phosphate synthase large subunit: carB (SeAg_B0074); carbamoyl-phosphate synthase small subunit: carA (SeAg_B0073).
(2) Carbamoyl phosphate => N-Carbamoyl-L-aspartate. Carbamoyl phosphate + L-Aspartate <=> Orthophosphate + N-Carbamoyl-L-aspartate (R01397, EC 2.1.3.2). Catalysed by aspartate carbamoyltransferase catalytic subunit: pyrB (SeAg_B4744); aspartate carbamoyltransferase regulatory subunit: pyrI (SeAg_B4743).
(3) N-Carbamoyl-L-aspartate => (S)-Dihydroorotate. (S)-Dihydroorotate + H2O <=> N-Carbamoyl-L-aspartate (R01993, EC 3.5.2.3). Catalysed by dihydroorotase: pyrC (SeAg_B2025), SeAg_B4727.
(4) (S)-Dihydroorotate => Orotate. (S)-Dihydroorotate + Quinone <=> Orotate + Hydroquinone (R01868, EC 1.3.5.2). Catalysed by dihydroorotate dehydrogenase: pyrD (SeAg_B1016).
(5) Orotate + 5-Phospho-alpha-D-ribose 1-diphosphate => Orotidine 5'-phosphate. Orotidine 5'-phosphate + Diphosphate <=> Orotate + 5-Phospho-alpha-D-ribose 1-diphosphate (R01870, EC 2.4.2.10). Catalysed by orotate phosphoribosyltransferase: pyrE (SeAg_B3950).
(6) Orotidine 5'-phosphate => UMP. Orotidine 5'-phosphate <=> UMP + CO2 (R00965, EC 4.1.1.23). Catalysed by orotidine-5'-phosphate decarboxylase: pyrF (SeAg_B1442).

[Pyrimidine ribonucleotide biosynthesis, UMP => UDP/UTP,CDP/CTP (module M00052, complete in this genome)]
(1) UMP <=> UDP. ATP + UMP <=> ADP + UDP (R00158, EC 2.7.4.22). Catalysed by uridylate kinase: pyrH (SeAg_B0258).
(2) UDP <=> UTP. ATP + UDP <=> ADP + UTP (R00156, EC 2.7.4.6). Catalysed by nucleoside-diphosphate kinase: ndk (SeAg_B2678).
(3) UTP => CTP. ATP + UTP + Ammonia <=> ADP + Orthophosphate + CTP (R00571, EC 6.3.4.2). Catalysed by CTP synthase: pyrG (SeAg_B3086). Alternatively: ATP + UTP + L-Glutamine + H2O <=> ADP + Orthophosphate + CTP + L-Glutamate (R00573, EC 6.3.4.2). Catalysed by CTP synthase: pyrG.
(4) CTP <=> CDP. ATP + CDP <=> ADP + CTP (R00570, EC 2.7.4.6). Catalysed by nucleoside-diphosphate kinase: ndk.

[NAD biosynthesis, aspartate => quinolinate => NAD (module M00115, complete in this genome)]
(1) L-Aspartate => Iminoaspartate. L-Aspartate + Oxygen <=> Iminoaspartate + Hydrogen peroxide (R00481, EC 1.4.3.16). Catalysed by L-aspartate oxidase: nadB (SeAg_B2751).
(2) Iminoaspartate => Quinolinate. Quinolinate + 2 H2O + Orthophosphate <=> Iminoaspartate + Glycerone phosphate (R04292, EC 2.5.1.72). Catalysed by quinolinate synthase: nadA (SeAg_B0792).
(3) Quinolinate => Nicotinate D-ribonucleotide. Nicotinate D-ribonucleotide + Diphosphate + CO2 <=> Quinolinate + 5-Phospho-alpha-D-ribose 1-diphosphate (R03348, EC 2.4.2.19). Catalysed by nicotinate-nucleotide pyrophosphorylase (carboxylating): nadC (SeAg_B0165).
(4) Nicotinate D-ribonucleotide => Deamino-NAD+. ATP + Nicotinate D-ribonucleotide <=> Diphosphate + Deamino-NAD+ (R03005, EC 2.7.7.18). Catalysed by nicotinate-nucleotide adenylyltransferase: nadD (SeAg_B0688).
(5) Deamino-NAD+ => NAD+. ATP + Deamino-NAD+ + Ammonia <=> AMP + Diphosphate + NAD+ (R00189, EC 6.3.1.5). Catalysed by NAD+ synthase: nadE (SeAg_B1861).

[Pantothenate biosynthesis, valine/L-aspartate => pantothenate (module M00119, complete in this genome)]
(1) L-Valine <=> 3-Methyl-2-oxobutanoic acid. L-Valine + 2-Oxoglutarate <=> 3-Methyl-2-oxobutanoic acid + L-Glutamate (R01214, EC 2.6.1.42). Catalysed by branched-chain amino acid aminotransferase: ilvE (SeAg_B4128).
(2) 3-Methyl-2-oxobutanoic acid => 2-Dehydropantoate. 5,10-Methylenetetrahydrofolate + 3-Methyl-2-oxobutanoic acid + H2O <=> Tetrahydrofolate + 2-Dehydropantoate (R01226, EC 2.1.2.11). Catalysed by 3-methyl-2-oxobutanoate hydroxymethyltransferase: panB (SeAg_B0216).
(3) 2-Dehydropantoate => (R)-Pantoate. (R)-Pantoate + NADP+ <=> 2-Dehydropantoate + NADPH + H+ (R02472, EC 1.1.1.169). Catalysed by 2-dehydropantoate 2-reductase: panE (SeAg_B0473), panE (SeAg_B2735).
(4) New starting compound: L-Aspartate => beta-Alanine. L-Aspartate <=> beta-Alanine + CO2 (R00489, EC 4.1.1.11). Catalysed by aspartate 1-decarboxylase: panD (SeAg_B0214).
(5) (R)-Pantoate + beta-Alanine => Pantothenate. ATP + (R)-Pantoate + beta-Alanine <=> AMP + Diphosphate + Pantothenate (R02473, EC 6.3.2.1). Catalysed by pantoate--beta-alanine ligase: panC (SeAg_B0215).

[Biotin biosynthesis, pimeloyl-ACP/CoA => biotin (module M00123, complete in this genome)]
(1) Pimeloyl-[acyl-carrier protein] => 8-Amino-7-oxononanoate. Pimeloyl-[acyl-carrier protein] + L-Alanine <=> 8-Amino-7-oxononanoate + Acyl-carrier protein + CO2 (R10124, EC 2.3.1.47). Catalysed by 8-amino-7-oxononanoate synthase: bioF (SeAg_B0831).
(2) New starting compound: Pimeloyl-CoA => 8-Amino-7-oxononanoate. Pimeloyl-CoA + L-Alanine <=> 8-Amino-7-oxononanoate + CoA + CO2 (R03210, EC 2.3.1.47). Catalysed by 8-amino-7-oxononanoate synthase: bioF.
(3) 8-Amino-7-oxononanoate => 7,8-Diaminononanoate. S-Adenosyl-L-methionine + 8-Amino-7-oxononanoate <=> S-Adenosyl-4-methylthio-2-oxobutanoate + 7,8-Diaminononanoate (R03231, EC 2.6.1.62). Catalysed by adenosylmethionine---8-amino-7-oxononanoate aminotransferase: bioA (SeAg_B0829).
(4) 7,8-Diaminononanoate => Dethiobiotin. ATP + 7,8-Diaminononanoate + CO2 <=> ADP + Orthophosphate + Dethiobiotin (R03182, EC 6.3.3.3). Catalysed by dethiobiotin synthetase: bioD (SeAg_B0833), bioD2 (SeAg_B1683).
(5) Dethiobiotin => Biotin. Dethiobiotin + Sulfur donor + 2 S-Adenosyl-L-methionine + 2 e- + 2 H+ <=> Biotin + 2 L-Methionine + 2 5'-Deoxyadenosine (R01078, EC 2.8.1.6). Catalysed by biotin synthase: bioB (SeAg_B0830).

[Molybdenum cofactor biosynthesis, GTP => molybdenum cofactor (module M00880, complete in this genome)]
(1) GTP => (8S)-3',8-Cyclo-7,8-dihydroguanosine 5'-triphosphate. GTP + S-Adenosyl-L-methionine + Reduced acceptor <=> (8S)-3',8-Cyclo-7,8-dihydroguanosine 5'-triphosphate + 5'-Deoxyadenosine + L-Methionine + Acceptor (R09394, EC 4.1.99.22). Catalysed by GTP 3',8-cyclase: moaA (SeAg_B0837).
(2) (8S)-3',8-Cyclo-7,8-dihydroguanosine 5'-triphosphate => Precursor Z. (8S)-3',8-Cyclo-7,8-dihydroguanosine 5'-triphosphate + H2O <=> Precursor Z + Diphosphate (R11372, EC 4.6.1.17). Catalysed by cyclic pyranopterin monophosphate synthase: moaC (SeAg_B0839).
(3) Precursor Z => Molybdopterin. Precursor Z + 2 Thiocarboxy-[sulfur-carrier protein] <=> Molybdopterin + 2 Sulfur-carrier protein (R09395, EC 2.8.1.12). Catalysed by molybdopterin synthase catalytic subunit: moaE (SeAg_B0841).
(4) Molybdopterin => Adenylated molybdopterin. ATP + Molybdopterin <=> Diphosphate + Adenylated molybdopterin (R09726, EC 2.7.7.75). Catalysed by molybdopterin adenylyltransferase: moaB (SeAg_B0838); molybdopterin adenylyltransferase: mog (SeAg_B0008).
(5) Adenylated molybdopterin => Molybdoenzyme molybdenum cofactor. Adenylated molybdopterin + Molybdate <=> Molybdoenzyme molybdenum cofactor + AMP + H2O (R09735, EC 2.10.1.1). Catalysed by molybdopterin molybdotransferase: moeA (SeAg_B0887).

[Adenine ribonucleotide biosynthesis, IMP => ADP,ATP (module M00049, complete in this genome)]
(1) IMP => N6-(1,2-Dicarboxyethyl)-AMP. GTP + IMP + L-Aspartate <=> GDP + Orthophosphate + N6-(1,2-Dicarboxyethyl)-AMP (R01135, EC 6.3.4.4). Catalysed by adenylosuccinate synthase: purA (SeAg_B4644).
(2) N6-(1,2-Dicarboxyethyl)-AMP => AMP. N6-(1,2-Dicarboxyethyl)-AMP <=> Fumarate + AMP (R01083, EC 4.3.2.2). Catalysed by adenylosuccinate lyase: purB (SeAg_B1952).
(3) AMP => ADP. ATP + AMP <=> 2 ADP (R00127, EC 2.7.4.3). Catalysed by adenylate kinase: adk (SeAg_B0533).
(4) ADP => ATP. ATP + NDP <=> ADP + Nucleoside triphosphate (R00331, EC 2.7.4.6). Catalysed by nucleoside-diphosphate kinase: ndk.

[Lipoic acid biosynthesis, plants and bacteria, octanoyl-ACP => dihydrolipoyl-E2/H (module M00881, complete in this genome)]
(1) Octanoyl-[acp] => [Lipoyl-carrier protein E2]-N6-octanoyl-L-lysine. Octanoyl-[acp] + Lipoyl-carrier protein E2 <=> [Lipoyl-carrier protein E2]-N6-octanoyl-L-lysine + Acyl-carrier protein (R12427, EC 2.3.1.181). Catalysed by lipoyl(octanoyl) transferase: lipB (SeAg_B0677).
(2) [Lipoyl-carrier protein E2]-N6-octanoyl-L-lysine => Enzyme N6-(dihydrolipoyl)lysine. [Lipoyl-carrier protein E2]-N6-octanoyl-L-lysine + [Fe-S] cluster scaffold protein carrying a [4Fe-4S]2+ cluster + 2 S-Adenosyl-L-methionine + 2 Reduced [2Fe-2S] ferredoxin + 8 H+ <=> Enzyme N6-(dihydrolipoyl)lysine + [Fe-S] cluster scaffold protein + 2 Hydrogen sulfide + 4 Fe2+ + 2 L-Methionine + 2 5'-Deoxyadenosine + 2 Oxidized [2Fe-2S] ferredoxin (R12423, EC 2.8.1.8). Catalysed by lipoyl synthase: lipA (SeAg_B0674).
(3) From the substrate of step 1: Octanoyl-[acp] => [Glycine cleavage system H]-N6-octanoyl-L-lysine. Octanoyl-[acp] + Glycine cleavage system H <=> [Glycine cleavage system H]-N6-octanoyl-L-lysine + Acyl-carrier protein (R12428, EC 2.3.1.181). Catalysed by lipoyl(octanoyl) transferase: lipB.
(4) [Glycine cleavage system H]-N6-octanoyl-L-lysine => Dihydrolipoylprotein. [Glycine cleavage system H]-N6-octanoyl-L-lysine + [Fe-S] cluster scaffold protein carrying a [4Fe-4S]2+ cluster + 2 S-Adenosyl-L-methionine + 2 Reduced [2Fe-2S] ferredoxin + 8 H+ <=> Dihydrolipoylprotein + [Fe-S] cluster scaffold protein + 2 Hydrogen sulfide + 4 Fe2+ + 2 L-Methionine + 2 5'-Deoxyadenosine + 2 Oxidized [2Fe-2S] ferredoxin (R12424, EC 2.8.1.8). Catalysed by lipoyl synthase: lipA.

[Glutathione biosynthesis, glutamate => glutathione (module M00118, complete in this genome)]
(1) L-Glutamate => gamma-L-Glutamyl-L-cysteine. ATP + L-Glutamate + L-Cysteine <=> ADP + Orthophosphate + gamma-L-Glutamyl-L-cysteine (R00894, EC 6.3.2.2). Catalysed by glutamate---cysteine ligase: gshA (SeAg_B2937).
(2) gamma-L-Glutamyl-L-cysteine => Glutathione. ATP + gamma-L-Glutamyl-L-cysteine + Glycine <=> ADP + Orthophosphate + Glutathione (R00497, EC 6.3.2.3). Catalysed by glutathione synthase: gshB (SeAg_B3258).

[Cobalamin biosynthesis, anaerobic, uroporphyrinogen III => sirohydrochlorin => cobyrinate a,c-diamide (module M00924, partly present)]
(1) Uroporphyrinogen III => Precorrin 2. Reaction R03194 (SeAg_B3675, SeAg_B4164), as in step 6 of module M00846.
(2) Precorrin 2 => Sirohydrochlorin. Reaction R03947 (SeAg_B3675), as in step 7 of module M00846.
(3) Sirohydrochlorin => Cobalt-sirohydrochlorin. Sirohydrochlorin + Cobalt ion <=> Cobalt-sirohydrochlorin + 2 H+ (R05807, EC 4.99.1.3). Catalysed by sirohydrochlorin cobaltochelatase: SeAg_B2147.
(4) Cobalt-sirohydrochlorin => Cobalt-factor III. Cobalt-sirohydrochlorin + S-Adenosyl-L-methionine <=> Cobalt-factor III + S-Adenosyl-L-homocysteine (R05808, EC 2.1.1.151). Catalysed by precorrin-2/cobalt-factor-2 C20-methyltransferase: cobI (SeAg_B2146).
(5) Cobalt-factor III => Cobalt-precorrin 4. S-Adenosyl-L-methionine + Cobalt-factor III + Reduced acceptor <=> S-Adenosyl-L-homocysteine + Cobalt-precorrin 4 + Acceptor (R11580, EC 2.1.1.272). Catalysed by precorrin-3B C17-methyltransferase / cobalt-factor III methyltransferase: cobJ (SeAg_B2149).
(6) Cobalt-precorrin 4 => Cobalt-precorrin 5A. Cobalt-precorrin 4 + S-Adenosyl-L-methionine <=> Cobalt-precorrin 5A + S-Adenosyl-L-homocysteine (R05810, EC 2.1.1.271). Catalysed by precorrin-4/cobalt-precorrin-4 C11-methyltransferase: cobM (SeAg_B2151).
(7) Cobalt-precorrin 5A => Cobalt-precorrin 5B. Cobalt-precorrin 5A + H2O <=> Cobalt-precorrin 5B + Acetaldehyde (R07772, EC 3.7.1.12). Catalysed by cobalt-precorrin 5A hydrolase: SeAg_B2150.
(8) Cobalt-precorrin 5B => Cobalt-precorrin 6. Cobalt-precorrin 5B + S-Adenosyl-L-methionine <=> Cobalt-precorrin 6 + S-Adenosyl-L-homocysteine (R07773, EC 2.1.1.195). Catalysed by cobalt-precorrin-5B (C1)-methyltransferase: cbiD (SeAg_B2154).
(9) Cobalt-precorrin 6 => Cobalt-dihydro-precorrin 6. Cobalt-precorrin 6 + NADH + H+ <=> Cobalt-dihydro-precorrin 6 + NAD+ (R05812, EC 1.3.1.106). Catalysed by precorrin-6A/cobalt-precorrin-6A reductase: cobK (SeAg_B2148).
(10) Cobalt-dihydro-precorrin 6 => Cobalt-precorrin 7. Cobalt-dihydro-precorrin 6 + S-Adenosyl-L-methionine <=> Cobalt-precorrin 7 + S-Adenosyl-L-homocysteine + CO2 (R07774, EC 2.1.1.196). Catalysed by cobalt-precorrin-6B (C15)-methyltransferase: SeAg_B2152.
(11) Cobalt-precorrin 7 => Cobalt-precorrin 8. Cobalt-precorrin 7 + S-Adenosyl-L-methionine <=> Cobalt-precorrin 8 + S-Adenosyl-L-homocysteine (R07775, EC 2.1.1.289). Catalysed by cobalt-precorrin-7 (C5)-methyltransferase: cbiE (SeAg_B2153).
(12) Cobalt-precorrin 8 <=> Cobyrinate (R05814, EC 5.4.99.60). Catalysed by precorrin-8X/cobalt-precorrin-8 methylmutase: SeAg_B2155.
(13) Cobyrinate => Cob(II)yrinate a,c diamide. Cobyrinate + 2 L-Glutamine + 2 ATP + 2 H2O <=> Cob(II)yrinate a,c diamide + 2 L-Glutamate + 2 ADP + 2 Orthophosphate (R05815, EC 6.3.5.11). Catalysed by cobyrinic acid a,c-diamide synthase: cobB (SeAg_B2157).

[Cobalamin biosynthesis, aerobic, uroporphyrinogen III => precorrin 2 => cobyrinate a,c-diamide (module M00925, partly present)]
(1) Uroporphyrinogen III => Precorrin 2. Reaction R03194 (SeAg_B3675, SeAg_B4164), as in step 6 of module M00846.
(2) Precorrin 2 => Precorrin 3A. S-Adenosyl-L-methionine + Precorrin 2 <=> S-Adenosyl-L-homocysteine + Precorrin 3A + H+ (R03948, EC 2.1.1.130). Catalysed by precorrin-2/cobalt-factor-2 C20-methyltransferase: cobI.
(3) Precorrin 3A => Precorrin 3B. Reaction R05217. No gene is listed for this step.
(4) Precorrin 3B => Precorrin 4. S-Adenosyl-L-methionine + Precorrin 3B <=> S-Adenosyl-L-homocysteine + Precorrin 4 (R05180, EC 2.1.1.131). Catalysed by precorrin-3B C17-methyltransferase / cobalt-factor III methyltransferase: cobJ.
(5) Precorrin 4 => Precorrin 5. S-Adenosyl-L-methionine + Precorrin 4 <=> S-Adenosyl-L-homocysteine + Precorrin 5 (R05181, EC 2.1.1.133). Catalysed by precorrin-4/cobalt-precorrin-4 C11-methyltransferase: cobM.
(6) Precorrin 5 => Precorrin 6X. Reaction R05219. No gene is listed for this step.
(7) Precorrin 6X => Precorrin 6Y. Precorrin 6Y + NADP+ <=> Precorrin 6X + NADPH + H+ (R05150, EC 1.3.1.54). Catalysed by precorrin-6A/cobalt-precorrin-6A reductase: cobK.
(8) Precorrin 6Y => Precorrin 8X. Reaction R05149. No gene is listed for this step.
(9) Precorrin 8X <=> Hydrogenobyrinate (R05177, EC 5.4.99.61). Catalysed by precorrin-8X/cobalt-precorrin-8 methylmutase: SeAg_B2155.
(10) Hydrogenobyrinate => Hydrogenobyrinate a,c diamide. Hydrogenobyrinate + 2 L-Glutamine + 2 ATP + 2 H2O <=> Hydrogenobyrinate a,c diamide + 2 Orthophosphate + 2 L-Glutamate + 2 ADP (R05224, EC 6.3.5.9). Catalysed by cobyrinic acid a,c-diamide synthase: cobB.
(11) Hydrogenobyrinate a,c diamide => Cob(II)yrinate a,c diamide. Reaction R05227. No gene is listed for this step.

[C1-unit interconversion, prokaryotes (module M00140, partly present)]
(1) Tetrahydrofolate => 5,10-Methylenetetrahydrofolate. 5,10-Methylenetetrahydrofolate + Glycine + H2O <=> Tetrahydrofolate + L-Serine (R00945, EC 2.1.2.1). Catalysed by glycine hydroxymethyltransferase: glyA (SeAg_B2710).
(2) 5,10-Methylenetetrahydrofolate <=> 5,10-Methenyltetrahydrofolate. 5,10-Methylenetetrahydrofolate + NADP+ <=> 5,10-Methenyltetrahydrofolate + NADPH (R01220, EC 1.5.1.5). Catalysed by methylenetetrahydrofolate dehydrogenase (NADP+) / methenyltetrahydrofolate cyclohydrolase: folD (SeAg_B0588).
(3) 5,10-Methenyltetrahydrofolate <=> 10-Formyltetrahydrofolate. 5,10-Methenyltetrahydrofolate + H2O <=> 10-Formyltetrahydrofolate + H+ (R01655, EC 3.5.4.9). Catalysed by methylenetetrahydrofolate dehydrogenase (NADP+) / methenyltetrahydrofolate cyclohydrolase: folD.
(4) 10-Formyltetrahydrofolate => Tetrahydrofolate. Reaction R00943. No gene is listed for this step.

[Coenzyme A biosynthesis, pantothenate => CoA (module M00120, partly present)]
(1) Pantothenate => D-4'-Phosphopantothenate. ATP + Pantothenate <=> ADP + D-4'-Phosphopantothenate (R03018, EC 2.7.1.33). Catalysed by type I pantothenate kinase: coaA (SeAg_B4382).
(2) D-4'-Phosphopantothenate => (R)-4'-Phosphopantothenoyl-L-cysteine. Reaction R04230 or R04231. No gene is listed for this step.
(3) (R)-4'-Phosphopantothenoyl-L-cysteine => Pantetheine 4'-phosphate. Reaction R03269. No gene is listed for this step.
(4) Pantetheine 4'-phosphate => Dephospho-CoA. ATP + Pantetheine 4'-phosphate <=> Diphosphate + Dephospho-CoA (R03035, EC 2.7.7.3). Catalysed by pantetheine-phosphate adenylyltransferase: coaD (SeAg_B3942).
(5) Dephospho-CoA => CoA. ATP + Dephospho-CoA <=> ADP + CoA (R00130, EC 2.7.1.24). Catalysed by dephospho-CoA kinase: coaE (SeAg_B0160).

[Further reactions]
Coproporphyrin III => Fe-coproporphyrin III. Fe-coproporphyrin III + 2 H+ <=> Coproporphyrin III + Fe2+ (R11329, EC 4.99.1.9). Catalysed by protoporphyrin/coproporphyrin ferrochelatase: hemH.
D-Fructose 6-phosphate => D-Mannose 6-phosphate. D-Mannose 6-phosphate <=> D-Fructose 6-phosphate (R00772, EC 5.3.1.8). Catalysed by mannose-6-phosphate isomerase: manA (SeAg_B1707).
D-Glucose 1-phosphate => UDP-glucose. UTP + D-Glucose 1-phosphate <=> Diphosphate + UDP-glucose (R00289, EC 2.7.7.9). Catalysed by UTP--glucose-1-phosphate uridylyltransferase: galU (SeAg_B1393), galF (SeAg_B2223).
UDP-glucose => UDP-glucuronate. UDP-glucose + H2O + 2 NAD+ <=> UDP-glucuronate + 2 NADH + 2 H+ (R00286, EC 1.1.1.22). Catalysed by UDPglucose 6-dehydrogenase: SeAg_B2205.
8-Amino-7-(carboxyamino)nonanoate => Dethiobiotin. 8-Amino-7-(carboxyamino)nonanoate + ATP <=> Dethiobiotin + ADP + Orthophosphate (R12934, EC 6.3.3.3). Catalysed by dethiobiotin synthetase: bioD, bioD2.
Chorismate => 4-Amino-4-deoxychorismate. Chorismate + L-Glutamine <=> 4-Amino-4-deoxychorismate + L-Glutamate (R01716, EC 2.6.1.85). Catalysed by para-aminobenzoate synthetase component II: pabA (SeAg_B3666); para-aminobenzoate synthetase component I: pabB (SeAg_B1307).
4-Amino-4-deoxychorismate => 4-Aminobenzoate. 4-Amino-4-deoxychorismate <=> 4-Aminobenzoate + Pyruvate (R05553, EC 4.1.3.38). Catalysed by 4-amino-4-deoxychorismate lyase: pabC (SeAg_B1988).
Phylloquinone => Phylloquinol. Phylloquinone + NADH + H+ <=> Phylloquinol + NAD+ (R03816, EC 1.6.5.2). Catalysed by NAD(P)H dehydrogenase (quinone): wrbA (SeAg_B1078); NAD(P)H dehydrogenase (quinone): SeAg_B4679.
Heme => Heme O. Heme + H2O + trans,trans-Farnesyl diphosphate <=> Heme O + Diphosphate (R07411, EC 2.5.1.141). Catalysed by heme o synthase: cyoE (SeAg_B0478).
GTP => 7,8-Dihydroneopterin 3'-triphosphate. GTP + H2O <=> 7,8-Dihydroneopterin 3'-triphosphate + Formate (R00424, EC 3.5.4.16). Catalysed by GTP cyclohydrolase IA: folE.
7,8-Dihydroneopterin 3'-triphosphate => 6-Pyruvoyltetrahydropterin. 7,8-Dihydroneopterin 3'-triphosphate <=> 6-Pyruvoyltetrahydropterin + Triphosphate (R04286, EC 4.2.3.12). Catalysed by 6-pyruvoyltetrahydropterin/6-carboxytetrahydropterin synthase: queD (SeAg_B3079).
4-Methyl-5-(2-phosphooxyethyl)thiazole + 4-Amino-5-hydroxymethyl-2-methylpyrimidine diphosphate => Thiamin monophosphate. 4-Amino-5-hydroxymethyl-2-methylpyrimidine diphosphate + 4-Methyl-5-(2-phosphooxyethyl)thiazole <=> Diphosphate + Thiamin monophosphate (R03223, EC 2.5.1.3). Catalysed by thiamine-phosphate pyrophosphorylase: thiE.
Menaquinone => Menaquinol. Menaquinone + H+ + NADH <=> Menaquinol + NAD+ (R02964, EC 1.6.5.2). Catalysed by NAD(P)H dehydrogenase (quinone): wrbA; NAD(P)H dehydrogenase (quinone): SeAg_B4679.
NAD+ => NADP+. ATP + NAD+ <=> ADP + NADP+ (R00104, EC 2.7.1.23). Catalysed by NAD+ kinase: ppnK (SeAg_B2827).
6-Hydroxymethyl-7,8-dihydropterin diphosphate => N-[(7,8-Dihydropterin-6-yl)methyl]-4-(beta-D-ribofuranosyl)aniline 5'-phosphate. 6-Hydroxymethyl-7,8-dihydropterin diphosphate + 4-(beta-D-Ribofuranosyl)aniline 5'-phosphate <=> N-[(7,8-Dihydropterin-6-yl)methyl]-4-(beta-D-ribofuranosyl)aniline 5'-phosphate + Diphosphate (R10339, EC 2.5.1.105). Catalysed by 7,8-dihydropterin-6-yl-methyl-4-(beta-D-ribofuranosyl)aminobenzene 5'-phosphate synthase: SeAg_B3081.
Dihydrofolate <=> Folate. Dihydrofolate + NAD+ <=> Folate + NADH + H+ (R02235, EC 1.5.1.3). Catalysed by dihydrofolate reductase: folA.
Folate => Tetrahydrofolate. Tetrahydrofolate + 2 NAD+ <=> Folate + 2 NADH + 2 H+ (R00937, EC 1.5.1.3). Catalysed by dihydrofolate reductase: folA.
Tetrahydrofolate <=> THF-L-glutamate. ATP + Tetrahydrofolate + L-Glutamate <=> ADP + Orthophosphate + THF-L-glutamate (R00942, EC 6.3.2.17). Catalysed by dihydrofolate synthase / folylpolyglutamate synthase: folC.
Folate => Tetrahydrofolate. Tetrahydrofolate + 2 NADP+ <=> Folate + 2 NADPH + 2 H+ (R00940, EC 1.5.1.3). Catalysed by dihydrofolate reductase: folA.
Dihydrofolate <=> Folate. Dihydrofolate + NADP+ <=> Folate + NADPH + H+ (R02236, EC 1.5.1.3). Catalysed by dihydrofolate reductase: folA.
4-Amino-5-hydroxymethyl-2-methylpyrimidine => 4-Amino-2-methyl-5-(phosphooxymethyl)pyrimidine. ATP + 4-Amino-5-hydroxymethyl-2-methylpyrimidine <=> ADP + 4-Amino-2-methyl-5-(phosphooxymethyl)pyrimidine (R03471, EC 2.7.1.49). Catalysed by hydroxymethylpyrimidine/phosphomethylpyrimidine kinase: thiD.
5-(2-Hydroxyethyl)-4-methylthiazole => 4-Methyl-5-(2-phosphooxyethyl)thiazole. ATP + 5-(2-Hydroxyethyl)-4-methylthiazole <=> ADP + 4-Methyl-5-(2-phosphooxyethyl)thiazole (R04448, EC 2.7.1.50). Catalysed by hydroxyethylthiazole kinase: thiM (SeAg_B2290).
Enzyme N6-(dihydrolipoyl)lysine <=> Enzyme N6-(lipoyl)lysine. Enzyme N6-(dihydrolipoyl)lysine + NAD+ <=> Enzyme N6-(lipoyl)lysine + NADH + H+ (R07618, EC 1.8.1.4). Catalysed by dihydrolipoyl dehydrogenase: lpdA (SeAg_B0176).
Pyridoxal <=> Pyridoxal phosphate. ATP + Pyridoxal <=> ADP + Pyridoxal phosphate (R00174, EC 2.7.1.35). Catalysed by pyridoxine kinase: SeAg_B1724, SeAg_B2580.
L-Methionine => S-Adenosyl-L-methionine. Orthophosphate + Diphosphate + S-Adenosyl-L-methionine <=> ATP + L-Methionine + H2O (R00177, EC 2.5.1.6). Catalysed by S-adenosylmethionine synthetase: metK (SeAg_B3252).
Nicotinamide => Nicotinate. Nicotinamide + H2O <=> Nicotinate + Ammonia (R01268, EC 3.5.1.19). Catalysed by nicotinamidase/pyrazinamidase: SeAg_B1882.
Nicotinate => Nicotinate D-ribonucleotide. Nicotinate D-ribonucleotide + Diphosphate + ADP + Orthophosphate <=> Nicotinate + 5-Phospho-alpha-D-ribose 1-diphosphate + ATP + H2O + H+ (R01724, EC 6.3.4.21). Catalysed by nicotinate phosphoribosyltransferase: pncB (SeAg_B1014).
Cob(I)alamin => Cobamide coenzyme. ATP + Cob(I)alamin <=> Triphosphate + Cobamide coenzyme (R01492, EC 2.5.1.154, 2.5.1.17). Catalysed by ethanolamine utilization cobalamin adenosyltransferase: eutT (SeAg_B2612); cob(I)alamin adenosyltransferase: cobO.
Pyridoxine <=> Pyridoxine phosphate. ATP + Pyridoxine <=> ADP + Pyridoxine phosphate (R01909, EC 2.7.1.35). Catalysed by pyridoxine kinase: SeAg_B1724, SeAg_B2580.
L-Cysteine => [Enzyme]-S-sulfanylcysteine. [Enzyme]-cysteine + L-Cysteine <=> [Enzyme]-S-sulfanylcysteine + L-Alanine (R07460, EC 2.8.1.7). Catalysed by cysteine desulfurase: iscS (SeAg_B2698).
7,8-Dihydrobiopterin => Tetrahydrobiopterin. Tetrahydrobiopterin + NADP+ <=> 7,8-Dihydrobiopterin + NADPH + H+ (R11765, EC 1.5.1.3). Catalysed by dihydrofolate reductase: folA.
THF-polyglutamate <=> THF-polyglutamate. ATP + THF-polyglutamate(n) + L-Glutamate <=> ADP + Orthophosphate + THF-polyglutamate(n+1) (R04241, EC 6.3.2.17). Catalysed by dihydrofolate synthase / folylpolyglutamate synthase: folC.

[Other genes on the map]
SeAg_B3460: sterol-binding protein [K24843]

[Modules complete in this genome]
Riboflavin biosynthesis, plants and bacteria, GTP => riboflavin/FMN/FAD (M00125)
Tetrahydrofolate biosynthesis, GTP => THF (M00126)
Thiamine biosynthesis, prokaryotes, AIR (+ DXP/tyrosine) => TMP/TPP (M00127)
Adenine ribonucleotide biosynthesis, IMP => ADP,ATP (M00049)
De novo pyrimidine biosynthesis, glutamine (+ PRPP) => UMP (M00051)
Pyrimidine ribonucleotide biosynthesis, UMP => UDP/UTP,CDP/CTP (M00052)
NAD biosynthesis, aspartate => quinolinate => NAD (M00115)
Menaquinone biosynthesis, chorismate (+ polyprenyl-PP) => menaquinol (M00116)
Ubiquinone biosynthesis, prokaryotes, chorismate (+ polyprenyl-PP) => ubiquinol (M00117)
Glutathione biosynthesis, glutamate => glutathione (M00118)
Pantothenate biosynthesis, valine/L-aspartate => pantothenate (M00119)
Heme biosynthesis, plants and bacteria, glutamate => heme (M00121)
Cobalamin biosynthesis, cobyrinate a,c-diamide => cobalamin (M00122)
Biotin biosynthesis, pimeloyl-ACP/CoA => biotin (M00123)
Pyridoxal phosphate biosynthesis, erythrose-4P => pyridoxal-P (M00124)
Pimeloyl-ACP biosynthesis, BioC-BioH pathway, malonyl-ACP => pimeloyl-ACP (M00572)
Siroheme biosynthesis, glutamyl-tRNA => siroheme (M00846)
Lipoic acid biosynthesis, plants and bacteria, octanoyl-ACP => dihydrolipoyl-E2/H (M00881)
Molybdenum cofactor biosynthesis, GTP => molybdenum cofactor (M00880)
Ubiquinone biosynthesis, O2-independent, prokaryotes, chorismate (+ polyprenyl-PP) => ubiquinol (M00989)
